Lactobacillus plantarum strain KLDS1.0391 (Tjmoutinho/Lactobacillus): Aminobenzoate degradation
Organism: Lactiplantibacillus plantarum
3 reactions and 2 genes.
The model file names no subsystems; reactions are grouped by the subsystem or pathway that their identifiers have in BiGG, VMH, KEGG or MetaCyc, so a group may be only a fragment of its pathway.

- H2O + Benzamide → NH3 + Benzoate in the cytosol. Acylamide aminohydrolase (EC 3.5.1.4), encoded by 1590_._465_._peg_._1242.
- H2O + DNTP ⇌ H+ + PNP + DETP in the cytosol. rxn03721 (EC 3.1.8.1), encoded by 1590_._465_._peg_._2132.
- H2O + Paraoxon ⇌ H+ + PNP + Diethylphosphoric acid in the cytosol. rxn03837 (EC 3.1.8.1), encoded by 1590_._465_._peg_._2132.